# Lysine biosynthesis - Wolbachia endosymbiont of Spodoptera picta
KEGG pathway wes00300
Organism: Wolbachia endosymbiont of Spodoptera picta (Prokaryotes > Bacteria > Alphaproteobacteria > Wolbachia)
The steps and any description are KEGG's general ones. This genome's genes are matched to them by orthology.
Class: Metabolism > Amino acid metabolism

Lysine biosynthesis, succinyl-DAP pathway, aspartate => lysine (module M00016, partly present):
(1) L-Aspartate => 4-Phospho-L-aspartate. ATP + L-Aspartate <=> ADP + 4-Phospho-L-aspartate (R00480, EC 2.7.2.4). Catalysed by aspartate kinase: JKF54_04170.
(2) 4-Phospho-L-aspartate => L-Aspartate 4-semialdehyde. L-Aspartate 4-semialdehyde + Orthophosphate + NADP+ <=> 4-Phospho-L-aspartate + NADPH + H+ (R02291, EC 1.2.1.11). Catalysed by aspartate-semialdehyde dehydrogenase: JKF54_02935.
(3) L-Aspartate 4-semialdehyde => (2S,4S)-4-Hydroxy-2,3,4,5-tetrahydrodipicolinate. L-Aspartate 4-semialdehyde + Pyruvate <=> (2S,4S)-4-Hydroxy-2,3,4,5-tetrahydrodipicolinate + H2O (R10147, EC 4.3.3.7). Catalysed by 4-hydroxy-tetrahydrodipicolinate synthase: JKF54_03415.
(4) (2S,4S)-4-Hydroxy-2,3,4,5-tetrahydrodipicolinate => 2,3,4,5-Tetrahydrodipicolinate. 2,3,4,5-Tetrahydrodipicolinate + NAD+ + H2O <=> (2S,4S)-4-Hydroxy-2,3,4,5-tetrahydrodipicolinate + NADH + H+ (R04198, EC 1.17.1.8). Catalysed by 4-hydroxy-tetrahydrodipicolinate reductase: JKF54_00680. Alternatively: 2,3,4,5-Tetrahydrodipicolinate + NADP+ + H2O <=> (2S,4S)-4-Hydroxy-2,3,4,5-tetrahydrodipicolinate + NADPH + H+ (R04199, EC 1.17.1.8). Catalysed by 4-hydroxy-tetrahydrodipicolinate reductase: JKF54_00680.
(5) 2,3,4,5-Tetrahydrodipicolinate => N-Succinyl-2-L-amino-6-oxoheptanedioate. Succinyl-CoA + 2,3,4,5-Tetrahydrodipicolinate + H2O <=> CoA + N-Succinyl-2-L-amino-6-oxoheptanedioate (R04365, EC 2.3.1.117). Catalysed by 2,3,4,5-tetrahydropyridine-2,6-dicarboxylate N-succinyltransferase: dapD (JKF54_02080).
(6) N-Succinyl-2-L-amino-6-oxoheptanedioate <=> N-Succinyl-LL-2,6-diaminoheptanedioate. N-Succinyl-LL-2,6-diaminoheptanedioate + 2-Oxoglutarate <=> N-Succinyl-2-L-amino-6-oxoheptanedioate + L-Glutamate (R04475, EC 2.6.1.17). Catalysed by acetylornithine/N-succinyldiaminopimelate aminotransferase: JKF54_03235.
(7) N-Succinyl-LL-2,6-diaminoheptanedioate => LL-2,6-Diaminoheptanedioate. N-Succinyl-LL-2,6-diaminoheptanedioate + H2O <=> Succinate + LL-2,6-Diaminoheptanedioate (R02734, EC 3.5.1.18). Catalysed by succinyl-diaminopimelate desuccinylase: dapE (JKF54_02765).
(8) LL-2,6-Diaminoheptanedioate <=> meso-2,6-Diaminoheptanedioate (R02735, EC 5.1.1.7). Catalysed by diaminopimelate epimerase: JKF54_03885.
(9) meso-2,6-Diaminoheptanedioate => L-Lysine. Reaction R00451. No gene is listed for this step.

Further reactions:
meso-2,6-Diaminoheptanedioate => UDP-N-acetylmuramoyl-L-alanyl-gamma-D-glutamyl-meso-2,6-diaminopimelate. ATP + UDP-N-acetylmuramoyl-L-alanyl-D-glutamate + meso-2,6-Diaminoheptanedioate <=> ADP + Orthophosphate + UDP-N-acetylmuramoyl-L-alanyl-gamma-D-glutamyl-meso-2,6-diaminopimelate (R02788, EC 6.3.2.13). Catalysed by UDP-N-acetylmuramoyl-L-alanyl-D-glutamate--2,6-diaminopimelate ligase: JKF54_01270.
UDP-N-acetylmuramoyl-L-alanyl-gamma-D-glutamyl-meso-2,6-diaminopimelate => UDP-N-acetylmuramoyl-L-alanyl-D-glutamyl-6-carboxy-L-lysyl-D-alanyl-D-alanine. ATP + UDP-N-acetylmuramoyl-L-alanyl-gamma-D-glutamyl-meso-2,6-diaminopimelate + D-Alanyl-D-alanine <=> ADP + Orthophosphate + UDP-N-acetylmuramoyl-L-alanyl-D-glutamyl-6-carboxy-L-lysyl-D-alanyl-D-alanine (R04617, EC 6.3.2.10). Catalysed by UDP-N-acetylmuramoyl-tripeptide--D-alanyl-D-alanine ligase: JKF54_04425.
